Exchange/demand reaction in Clostridium bifermentans ATCC 19299
Subsystem of AGORA2 Clostridium bifermentans ATCC 19299, a genome-scale metabolic model of Clostridium bifermentans ATCC 19299, version 2.01. It holds 155 reactions and 109 genes.

reaction | equation | compartment | EC | gene rule | PMID
Demand for ATP, Cytosolic | ATP + H2O → ADP + H+ + phosphate | cytosol | - | - | -
DNA replication | → DNA replication | cytosol | - | g.208271.CDS.2080 and g.208271.CDS.203 and (g.208271.CDS.1775 or g.208271.CDS.2247 or g.208271.CDS.557) and g.208271.CDS.345 and unknown gene and g.208271.CDS.888 and (g.208271.CDS.221 or g.208271.CDS.1055 or g.208271.CDS.2233) and g.208271.CDS.536 and g.208271.CDS.796 and g.208271.CDS.2582 and g.208271.CDS.1296 and g.208271.CDS.2360 and g.208271.CDS.1188 and g.208271.CDS.1118 and g.208271.CDS.222 and unknown genes and g.208271.CDS.2255 and g.208271.CDS.1156 and unknown gene and g.208271.CDS.1750 and g.208271.CDS.836 and g.208271.CDS.1847 | -
Protein biosynthesis | → Protein biosynthesis | cytosol | - | g.208271.CDS.947 and g.208271.CDS.163 and g.208271.CDS.439 and g.208271.CDS.580 and (g.208271.CDS.569 or g.208271.CDS.2924) and g.208271.CDS.671 and g.208271.CDS.1758 and g.208271.CDS.772 and g.208271.CDS.265 and unknown gene and g.208271.CDS.412 and g.208271.CDS.600 and g.208271.CDS.1724 and g.208271.CDS.2881 and g.208271.CDS.1310 and g.208271.CDS.519 and g.208271.CDS.922 and g.208271.CDS.505 and g.208271.CDS.1000 and g.208271.CDS.944 and g.208271.CDS.624 and g.208271.CDS.835 and g.208271.CDS.2261 and (g.208271.CDS.694 or g.208271.CDS.496) and g.208271.CDS.1913 and g.208271.CDS.779 and g.208271.CDS.805 and g.208271.CDS.360 and unknown genes and g.208271.CDS.174 and g.208271.CDS.60 and (g.208271.CDS.3471 or g.208271.CDS.603) and g.208271.CDS.312 and g.208271.CDS.333 and g.208271.CDS.1542 and g.208271.CDS.2113 and unknown gene and g.208271.CDS.700 and g.208271.CDS.483 and g.208271.CDS.641 and g.208271.CDS.2130 and g.208271.CDS.175 and g.208271.CDS.1050 and (g.208271.CDS.375 or g.208271.CDS.828) and g.208271.CDS.490 and g.208271.CDS.326 and unknown gene and g.208271.CDS.10 and g.208271.CDS.863 and (g.208271.CDS.328 or g.208271.CDS.456) and g.208271.CDS.205 and g.208271.CDS.38 and g.208271.CDS.89 and g.208271.CDS.2719 and g.208271.CDS.930 and g.208271.CDS.1954 and g.208271.CDS.132 and g.208271.CDS.612 and unknown gene and g.208271.CDS.2823 and g.208271.CDS.967 and unknown gene and g.208271.CDS.673 and g.208271.CDS.735 and g.208271.CDS.346 and g.208271.CDS.1157 and g.208271.CDS.712 and g.208271.CDS.97 and g.208271.CDS.2640 and g.208271.CDS.1358 and g.208271.CDS.2604 and g.208271.CDS.330 and unknown gene and g.208271.CDS.682 and g.208271.CDS.1881 and g.208271.CDS.41 | -
RNA transcription | → RNA transcription | cytosol | - | g.208271.CDS.1404 and g.208271.CDS.112 and g.208271.CDS.662 and g.208271.CDS.1843 and g.208271.CDS.1893 and (g.208271.CDS.1062 or g.208271.CDS.1056) and g.208271.CDS.453 and g.208271.CDS.470 and unknown gene and g.208271.CDS.1397 and unknown gene and g.208271.CDS.842 and g.208271.CDS.931 | -
Boundary reactions, cytosol, leaves the system: 5-Methylthio-D-ribose; Hydroquinone; Biotin; L-homocysteine; teichuronic acid (GlcA + GalNac, 45 repeating unit).
Boundary reactions, cytosol, both ways: 4,5-dihydroxy-2,3-pentanedione; Produced biomass; Peptidoglycan polymer (n-1 subunits).
Boundary reactions, extracellular space, both ways: 1,2-Diacyl-sn-glycerol (dioctadecanoyl, n-C18:0); 4-Aminobutanoate; L-cysteate(1-); Acetate; Acetaldehyde; N-acetyl-D-glucosamine; Adenosine; Adenosylcobalamin; L-alanine; L-alanyl-L-aspartate; L-alanyl-L-glutamine; L-alanyl-L-glutamate; L-alanylglycine; L-alanyl-L-histidine; L-alanyl-L-leucine; L-alanyl-L-threonine; L-arabinose; Arbutin; L-arginine; Arsenobetaine; arsenite; arsenate; L-aspartate; (R)-3-hydroxybutyrate; Biotin; butanesulfonate; calcium(2+); Cob(I)alamin; Cob(II)alamin; Cadmium; cellobiose; L-cysteinylglycine; Chloride; Carbon dioxide; Co2+; chromate; Cu2+; Cytidine; 2-deoxyadenosine; Deoxycytidine; Deoxyguanosine; Deoxyinosine; 2-deoxy-D-ribose; Deoxyuridine; Ethanolamine; ethanesulfonate; Ethanol; Fe2+; Fe3+; Ferrichrome; Formate; D-Fructose; galactitol; D-Glucosamine; D-glucose; L-glutamine; L-glutamate; Glycine; Glycyl-L-asparagine; Glycyl-L-aspartate; glycine betaine; Glycerol; Glycerol 3-phosphate; Gly-Cys; Glycyl-L-glutamine; Glycyl-L-glutamate; Glycylleucine; Glycyl-L-methionine; Glycylphenylalanine; Glycylproline; Glycyl-L-tyrosine; Guanine; proton; Hydrogen; Water; hexanesulfonate; Hg2+; L-histidine; Hypoxanthine; L-isoleucine; Indole; Inosine; Isethionic acid; Isobutyrate, 2-Methylpropanoate; Isocaproate; Isovalerate, 3-Methylbutanoate; potassium; D-lactate; L-lactate; L-leucine; L-lysine; Maltose; D-Mannose; L-methionine; L-methionyl-L-alanine; magnesium; Mn2+; D-Mannitol; 3-(n-Morpholino)Propanesulfonic Acid; Menaquinone 7; methanesulfonate; Sodium; Nicotinate; Ammonium; O2; Ornithine; Lead; L-phenylalanine; Protoheme; hydrogenphosphate; (R)-Pantothenate; Propionate; Phenylpropanoate; L-proline; Putrescine; Pyridoxamine; Pyridoxal; Pyridoxine; Raffinose; D-ribose; Riboflavin; Salicin; D-glucitol; L-serine; Siroheme; sulfate; Spermidine; Succinate; Sucrose; sulfoacetate; Taurine; Thiamin; L-threonine; Thymidine; Trehalose; L-tryptophan; L-tyrosine; uracil; Uridine; L-valine; Xanthine; aldehydo-D-xylose; Zinc.

Genes: g.208271.CDS.2080, g.208271.CDS.203, g.208271.CDS.1775, g.208271.CDS.2247, g.208271.CDS.557, g.208271.CDS.345, g.208271.CDS.888, g.208271.CDS.221, g.208271.CDS.1055, g.208271.CDS.2233, g.208271.CDS.536, g.208271.CDS.796, g.208271.CDS.2582, g.208271.CDS.1296, g.208271.CDS.2360, g.208271.CDS.1188, g.208271.CDS.1118, g.208271.CDS.222, g.208271.CDS.2255, g.208271.CDS.1156, g.208271.CDS.1750, g.208271.CDS.836, g.208271.CDS.1847, g.208271.CDS.947, g.208271.CDS.163, g.208271.CDS.439, g.208271.CDS.580, g.208271.CDS.569, g.208271.CDS.2924, g.208271.CDS.671, g.208271.CDS.1758, g.208271.CDS.772, g.208271.CDS.265, g.208271.CDS.412, g.208271.CDS.600, g.208271.CDS.1724, g.208271.CDS.2881, g.208271.CDS.1310, g.208271.CDS.519, g.208271.CDS.922, g.208271.CDS.505, g.208271.CDS.1000, g.208271.CDS.944, g.208271.CDS.624, g.208271.CDS.835, g.208271.CDS.2261, g.208271.CDS.694, g.208271.CDS.496, g.208271.CDS.1913, g.208271.CDS.779, g.208271.CDS.805, g.208271.CDS.360, g.208271.CDS.174, g.208271.CDS.60, g.208271.CDS.3471, g.208271.CDS.603, g.208271.CDS.312, g.208271.CDS.333, g.208271.CDS.1542, g.208271.CDS.2113, g.208271.CDS.700, g.208271.CDS.483, g.208271.CDS.641, g.208271.CDS.2130, g.208271.CDS.175, g.208271.CDS.1050, g.208271.CDS.375, g.208271.CDS.828, g.208271.CDS.490, g.208271.CDS.326, g.208271.CDS.10, g.208271.CDS.863, g.208271.CDS.328, g.208271.CDS.456, g.208271.CDS.205, g.208271.CDS.38, g.208271.CDS.89, g.208271.CDS.2719, g.208271.CDS.930, g.208271.CDS.1954, g.208271.CDS.132, g.208271.CDS.612, g.208271.CDS.2823, g.208271.CDS.967, g.208271.CDS.673, g.208271.CDS.735, g.208271.CDS.346, g.208271.CDS.1157, g.208271.CDS.712, g.208271.CDS.97, g.208271.CDS.2640, g.208271.CDS.1358, g.208271.CDS.2604, g.208271.CDS.330, g.208271.CDS.682, g.208271.CDS.1881, g.208271.CDS.41, g.208271.CDS.1404, g.208271.CDS.112, g.208271.CDS.662, g.208271.CDS.1843, g.208271.CDS.1893, g.208271.CDS.1062, g.208271.CDS.1056, g.208271.CDS.453, g.208271.CDS.470, g.208271.CDS.1397, g.208271.CDS.842, g.208271.CDS.931